Nitrogen metabolism - Psychrobacter sp. YP14
KEGG pathway psyy00910
Organism: Psychrobacter sp. YP14 (Prokaryotes > Bacteria > other Gammaproteobacteria > Psychrobacter)
The steps and any description are KEGG's general ones. This genome's genes are matched to them by orthology.
Class: Metabolism > Energy metabolism

## Dissimilatory nitrate reduction, nitrate => ammonia (module M00530, complete in this genome)
Step 1: Nitrate => Nitrite. Nitrite + Acceptor + H2O <=> Nitrate + Reduced acceptor (R00798, EC 1.7.99.-). Catalysed by nitrate reductase / nitrite oxidoreductase, alpha subunit: DLE54_03510; nitrate reductase / nitrite oxidoreductase, beta subunit: narH (DLE54_03515); assimilatory nitrate reductase catalytic subunit: DLE54_07105; nitrate reductase gamma subunit: narI (DLE54_03525). Alternatively: Nitrate + Hydroquinone <=> Nitrite + Quinone + H2O (R09497, EC 1.7.5.1). Catalysed by nitrate reductase / nitrite oxidoreductase, alpha subunit: DLE54_03510; nitrate reductase / nitrite oxidoreductase, beta subunit: narH; nitrate reductase gamma subunit: narI.
Step 2: Nitrite => Ammonia. Ammonia + 3 NAD+ + 2 H2O <=> Nitrite + 3 NADH + 3 H+ (R00787, EC 1.7.1.15, 1.7.1.4). Catalysed by nitrite reductase (NADH) large subunit: DLE54_07125; nitrite reductase (NADH) small subunit: nirD (DLE54_07130); nitrite reductase [NAD(P)H] large subunit: DLE54_07110.

## Further reactions
- Nitric oxide => Nitrous oxide. 2 Nitric oxide + 2 Ferrocytochrome c + 2 H+ <=> Nitrous oxide + 2 Ferricytochrome c + H2O (R00294, EC 1.7.2.5). Catalysed by nitric oxide reductase subunit B: DLE54_06975.
- Nitrite => Ammonia. Ammonia + 3 NADP+ + 2 H2O <=> Nitrite + 3 NADPH + 3 H+ (R00789, EC 1.7.1.4). Catalysed by nitrite reductase [NAD(P)H] large subunit: DLE54_07110.
- Ammonia => L-Glutamine. ATP + L-Glutamate + Ammonia <=> ADP + Orthophosphate + L-Glutamine (R00253, EC 6.3.1.2). Catalysed by glutamine synthetase: glnA (DLE54_07625).
- L-Glutamate <=> Ammonia. L-Glutamate + NAD+ + H2O <=> 2-Oxoglutarate + Ammonia + NADH + H+ (R00243, EC 1.4.1.2). Catalysed by glutamate dehydrogenase: DLE54_05465.
- L-Glutamate <=> Ammonia. L-Glutamate + NADP+ + H2O <=> 2-Oxoglutarate + Ammonia + NADPH + H+ (R00248, EC 1.4.1.13, 1.4.1.4). Catalysed by glutamate dehydrogenase (NADP+): DLE54_05665; glutamate synthase (NADPH) large chain: DLE54_02065; glutamate synthase (NADPH) small chain: DLE54_02070.
- L-Glutamine => L-Glutamate. 2 L-Glutamate + NADP+ <=> L-Glutamine + 2-Oxoglutarate + NADPH + H+ (R00114, EC 1.4.1.13). Catalysed by glutamate synthase (NADPH) large chain: DLE54_02065; glutamate synthase (NADPH) small chain: DLE54_02070.
- CO2 => HCO3-. HCO3- + H+ <=> CO2 + H2O (R10092, EC 4.2.1.1). Catalysed by carbonic anhydrase: DLE54_02075; carbonic anhydrase: DLE54_04200.
- 2-Nitropropane => Nitrite. Ethylnitronate + Oxygen + Reduced FMN <=> Acetaldehyde + Nitrite + FMN + H2O (R00025, EC 1.13.12.16). Catalysed by nitronate monooxygenase: DLE54_00160.

## Other genes on the map
- DLE54_03490: MFS transporter [K02575]
- DLE54_03505: nitrate/nitrite transporter [K02575]
- DLE54_07120: MFS transporter [K02575]

## Modules complete in this genome
- Dissimilatory nitrate reduction, nitrate => ammonia (M00530)
